NP_bin_25_pep (JianfengLiu1/Biohydrogen_GEMs_iMeta): genome-scale metabolic model of an organism or community that the file does not name
File NP_bin_25_pep.xml in the GitHub repository JianfengLiu1/Biohydrogen_GEMs_iMeta.

The model has 1183 reactions, 817 metabolites and 399 genes. Metabolites by compartment: cytosol 564, extracellular space 175, periplasm 78.
The model file names no subsystems; reactions are grouped by the subsystem or pathway that their identifiers have in BiGG, VMH, KEGG or MetaCyc, so a group may be only a fragment of its pathway.

Subsystems (reactions, genes):
- Exchange and demand reactions: 177, 0
- Transport: 112, 89
- Nucleotide Salvage Pathway: 78, 32
- Alternate Carbon Metabolism: 73, 64
- Cofactor and Prosthetic Group Biosynthesis: 64, 23
- Transport, Inner Membrane: 49, 40
- Glycerophospholipid metabolism: 34, 7
- Amino Acid Metabolism: 34, 3
- Transport, Outer Membrane Porin: 32, 1
- Nucleotide Metabolism: 30, 5
- Cell Envelope Biosynthesis: 24, 15
- Glycolysis / Gluconeogenesis: 23, 24
- Transport, extracellular: 21, 8
- Purine and Pyrimidine Biosynthesis: 19, 7
- Methionine Metabolism: 17, 7
- Tyrosine, Tryptophan, and Phenylalanine Metabolism: 15, 9
- Murein Recycling: 14, 6
- Arginine and proline metabolism: 14, 5
- Inorganic Ion Transport and Metabolism: 13, 7
- Cofactor and Prosthetic Group Metabolism: 13, 9
- Reactions with no subsystem: 12, 8
- ATP-driven transport: 12, 15
- Murein Biosynthesis: 11, 7
- Folate Metabolism: 11, 8
- Oxidative Phosphorylation: 11, 6
- Pentose phosphate pathway: 11, 12
- Histidine metabolism: 11, 3
- Glycine and Serine Metabolism: 10, 12
- Carbohydrates and related molecules: 10, 7
- Valine, leucine, and isoleucine metabolism: 9, 0
- Threonine and Lysine Metabolism: 8, 6
- Starch and sucrose metabolism: 7, 8
- Pyruvate metabolism: 7, 6
- Amino acids and related molecules: 7, 2
- Glutamate metabolism: 7, 8
- Purine metabolism: 6, 4
- Citric Acid Cycle: 6, 4
- Secondary transporters: 6, 2
- Pyrimidine metabolism: 6, 4
- Metabolite Repair: 6, 1
- Alanine and Aspartate Metabolism: 5, 5
- Aromatic Compound degradation: 5, 0
- Fructose and mannose metabolism: 5, 4
- Xylan Metabolism: 5, 4
- Anaplerotic Reactions: 5, 6
- Vitamins and Cofactor Biosynthesis: 4, 0
- Heavy Metal Tolerance: 4, 1
- Galactose metabolism: 4, 3
- Polyprenyl Metabolism: 4, 1
- Nitrogen metabolism: 4, 2
- NAD Metabolism: 4, 4
- Redox Metabolism: 3, 2
- Cysteine Metabolism: 3, 3
- Phenylalanine, tyrosine and tryptophan biosynthesis: 3, 0
- Glycine, serine and threonine metabolism: 3, 5
- Folate biosynthesis: 3, 0
- Lipid Metabolism: 3, 2
- Glyoxylate and dicarboxylate metabolism: 3, 2
- Carbohydrate Metabolism: 3, 3
- Central Metabolism: 3, 1
- Alanine, aspartate and glutamate metabolism: 2, 1
- Riboflavin metabolism: 2, 1
- Glycerolipid metabolism: 2, 2
- One carbon pool by folate: 2, 1
- Fatty Acid Metabolism: 2, 0
- Phosphate and sulfur: 2, 0
- Glucan Metabolism: 2, 2
- Fatty acid synthesis: 2, 1
- Methylglyoxal Metabolism: 2, 1
- Transport, Outer Membrane: 2, 0
- Channel-type facilitator: 2, 1
- Biomass and maintenance functions: 2, 2
- TCA cycle: 2, 1
- Stickland Reaction: 2, 3
- Aminosugar metabolism: 2, 1
- Cell Wall/Membrane/Envelope Metabolism: 2, 2
- Transport, ABC system: 1, 1
- Membrane Lipid Metabolism: 1, 3
- Energy Production and Conversion: 1, 1
- Alternate Carbon, Butanediol Metabolism: 1, 2
- Purine metabolism (De novo): 1, 0
- 1 2 Propanediol Catabolism: 1, 0
- Ubiquinone and other terpenoid-quinone biosynthesis: 1, 0
- Alternate Carbon and Nitrogen source, Amines and Polyamines Metabolism: 1, 1
- Cell Envelope Biosynthesis, Cellulose Metabolism: 1, 1
- PEP-dependent transporter: 1, 0
- Cellulose Metabolism: 1, 1
- Other function: 1, 0
- Alternate Carbon and Nitrogen source, D Amino acids Metabolism: 1, 0
- Methane metabolism: 1, 4
- Membrane bioenergetics: 1, 0
- Cholesterol metabolism: 1, 1
- Putative Transporters: 1, 0
- Glyoxylate Metabolism: 1, 1
- Glutathione metabolism: 1, 1
- Hydrogen production: 1, 1
- Butanoate metabolism: 1, 0
- Fatty acid elongation: 1, 1
- Laminarine Metabolism: 1, 2
- Alternate Carbon: 1, 0
- Photosynthesis: 1, 1
- Sulfur metabolism: 1, 0
- Oxidoreduction of electron transfer metabolites: 1, 3
- Other: 1, 0
- Gluconeogenesis: 1, 0
- Nucleotides and nucleic acids: 1, 1
- Raffinose Metabolism: 1, 1
- ROS Detoxification: 1, 2
- Glycogen and sucrose metabolism: 1, 0
- FUM transport: 1, 0
- Sulfur Cysteine and methionine metabolism: 1, 0
- Transport of unknown mechanism: 1, 0
- Thiamine metabolism: 1, 1
- Amino sugar and nucleotide sugar metabolism: 1, 1
- Wood Ljungadhl Pathway: 1, 0
- Arginine and proline metabolism;Urea cycle and metabolism of amino groups: 1, 0
- Amino acid metabolism: Cysteine and Methionine metabolism: 1, 0
- Valine, leucine and isoleucine biosynthesis: 1, 0
- Cofactor and Prosthetic Group Biosynthesis, Thiamine Metabolism: 1, 0
- Intracellular demand: 1, 0
- Nicotinate and nicotinamide metabolism: 1, 0

Biomass reaction Biomass reaction: 0.000223 10-Formyltetrahydrofolate + 0.513689 L-Alanine + 0.000223 S-Adenosyl-L-methionine + 0.295792 L-Arginine + 0.241055 L-Asparagine + 0.241055 L-Aspartate + 54.1248 ATP + 0.005205 Calcium + 0.005205 Chloride + 0.000576 Coenzyme A + 0.0001 Co2+ + 0.133508 CTP + 0.000709 Copper + 0.09158 L-Cysteine + 0.026166 DATP + 0.027017 DCTP + 0.027017 DGTP + 0.026166 DTTP + 0.000223 Flavin adenine dinucleotide oxidized + 0.006715 Fe2+ + 0.007808 Iron (Fe3+) + 0.26316 L-Glutamine + 0.26316 L-Glutamate + 0.612638 Glycine + 0.215096 GTP + 48.6015 H2O + 0.094738 L-Histidine + 0.290529 L-Isoleucine + 0.195193 Potassium + 0.450531 L-Leucine + 0.343161 L-Lysine + 0.153686 L-Methionine + 0.008675 Magnesium + 0.000223 5,10-Methylenetetrahydrofolate + 0.000691 Manganese + 0.0001 Menaquinol 8 + 0.001831 Nicotinamide adenine dinucleotide + 0.000447 Nicotinamide adenine dinucleotide phosphate + 0.185265 L-Phenylalanine + 0.221055 L-Proline + 0.000223 Pyridoxal 5'-phosphate + 0.000223 Riboflavin C17H20N4O6 + 0.215792 L-Serine + 0.004338 Sulfate + 0.000223 5,6,7,8-Tetrahydrofolate + 0.000223 Thiamine diphosphate + 0.253687 L-Threonine + 0.056843 L-Tryptophan + 0.137896 L-Tyrosine + 0.1 Undecaprenyl-diphospho-N-acetylmuramoyl-(N-acetylglucosamine)-L-ala-D-glu-meso-2,6-diaminopimeloyl-D-ala-D-ala + 0.144104 UTP + 0.423162 L-Valine + 0.000341 Zinc => 53.95 ADP + 53.95 H+ + 53.9457 Phosphate + 0.773903 Diphosphate